A KEGG organism pathway
Organism: Ruminococcus sp. SR1/5 (Prokaryotes > Bacteria > Clostridia > Ruminococcus)
Genes are placed on KEGG's reference pathway by orthology. The organism may not use every step.
Only part of this genome's gene assignments is listed here.

Reaction sequence 1
1. D-Glucose 1-phosphate => dTDP-glucose. dTTP + D-Glucose 1-phosphate <=> Diphosphate + dTDP-glucose (R02328, EC 2.7.7.24). Catalysed by glucose-1-phosphate thymidylyltransferase: CK1_17740.
2. dTDP-glucose => dTDP-4-oxo-6-deoxy-D-glucose. dTDP-glucose <=> dTDP-4-oxo-6-deoxy-D-glucose + H2O (R06513, EC 4.2.1.46). Catalysed by dTDP-glucose 4,6-dehydratase: CK1_17730.
3. dTDP-4-oxo-6-deoxy-D-glucose <=> dTDP-4-dehydro-beta-L-rhamnose (R06514, EC 5.1.3.13). Catalysed by dTDP-4-dehydrorhamnose 3,5-epimerase: CK1_39190.
4. dTDP-4-dehydro-beta-L-rhamnose => dTDP-L-rhamnose. dTDP-L-rhamnose + NADP+ <=> dTDP-4-dehydro-beta-L-rhamnose + NADPH + H+ (R02777, EC 1.1.1.133). Catalysed by dTDP-4-dehydrorhamnose reductase: CK1_17720, CK1_32680.

Reaction sequence 2
1. D-Fructose 6-phosphate => D-Glucosamine 6-phosphate. L-Glutamine + D-Fructose 6-phosphate <=> L-Glutamate + D-Glucosamine 6-phosphate (R00768, EC 2.6.1.16). Catalysed by glutamine---fructose-6-phosphate transaminase (isomerizing): CK1_11840, CK1_17700.
2. D-Glucosamine 6-phosphate => alpha-D-Glucosamine 1-phosphate. alpha-D-Glucosamine 1-phosphate <=> D-Glucosamine 6-phosphate (R02060, EC 5.4.2.10). Catalysed by phosphoglucosamine mutase: CK1_17690, CK1_23040.
3. alpha-D-Glucosamine 1-phosphate => N-Acetyl-alpha-D-glucosamine 1-phosphate. Acetyl-CoA + alpha-D-Glucosamine 1-phosphate <=> CoA + N-Acetyl-alpha-D-glucosamine 1-phosphate (R05332, EC 2.3.1.157). Catalysed by bifunctional UDP-N-acetylglucosamine pyrophosphorylase / glucosamine-1-phosphate N-acetyltransferase: CK1_17920.
4. N-Acetyl-alpha-D-glucosamine 1-phosphate => UDP-N-acetyl-alpha-D-glucosamine. UTP + N-Acetyl-alpha-D-glucosamine 1-phosphate <=> Diphosphate + UDP-N-acetyl-alpha-D-glucosamine (R00416, EC 2.7.7.23). Catalysed by bifunctional UDP-N-acetylglucosamine pyrophosphorylase / glucosamine-1-phosphate N-acetyltransferase: CK1_17920.

Reaction sequence 3
1. alpha-D-Galactose => alpha-D-Galactose 1-phosphate. ATP + alpha-D-Galactose <=> ADP + alpha-D-Galactose 1-phosphate (R01092, EC 2.7.1.6). Catalysed by galactokinase: CK1_39700.
2. alpha-D-Galactose 1-phosphate => UDP-alpha-D-galactose. UDP-glucose + alpha-D-Galactose 1-phosphate <=> D-Glucose 1-phosphate + UDP-alpha-D-galactose (R00955, EC 2.7.7.12). Catalysed by UDPglucose--hexose-1-phosphate uridylyltransferase: CK1_08860, CK1_16910.

Reaction sequence 4
1. UDP-glucose <=> UDP-alpha-D-galactose (R00291, EC 5.1.3.2). Catalysed by UDP-glucose 4-epimerase: CK1_38220.
2. UDP-alpha-D-galactose <=> UDP-alpha-D-galactofuranose (R00505, EC 5.4.99.9). Catalysed by UDP-galactopyranose mutase: CK1_37940, CK1_38130.

Reaction sequence 5 (genes listed for only part of it)
1. alpha-D-Glucose => alpha-D-Glucose 6-phosphate. ATP + alpha-D-Glucose <=> ADP + alpha-D-Glucose 6-phosphate (R01786, EC 2.7.1.2). Catalysed by glucokinase: CK1_20330.
2. alpha-D-Glucose 6-phosphate => D-Glucose 1-phosphate. D-Glucose 1-phosphate <=> alpha-D-Glucose 6-phosphate (R00959, EC 5.4.2.2). Catalysed by phosphoglucomutase: CK1_06220, CK1_35510.
3. D-Glucose 1-phosphate => UDP-glucose. Reaction R00289.

Reaction sequence 6 (genes listed for only part of it)
1. D-Fructose 6-phosphate <=> D-Mannose 6-phosphate. D-Mannose 6-phosphate <=> D-Fructose 6-phosphate (R00772, EC 5.3.1.8). Catalysed by mannose-6-phosphate isomerase: CK1_06240.
2. D-Mannose 6-phosphate => D-Mannose 1-phosphate. Reaction R01818.
3. D-Mannose 1-phosphate => GDP-mannose. GTP + D-Mannose 1-phosphate <=> Diphosphate + GDP-mannose (R00885, EC 2.7.7.13). Catalysed by mannose-1-phosphate guanylyltransferase: CK1_06230.

Further reactions
UDP-N-acetyl-alpha-D-glucosamine => UDP-N-acetyl-3-(1-carboxyvinyl)-D-glucosamine. Phosphoenolpyruvate + UDP-N-acetyl-alpha-D-glucosamine <=> UDP-N-acetyl-3-(1-carboxyvinyl)-D-glucosamine + Orthophosphate (R00660, EC 2.5.1.7). Catalysed by UDP-N-acetylglucosamine 1-carboxyvinyltransferase: CK1_22450, CK1_28330.
dTDP-4-oxo-6-deoxy-D-glucose => dTDP-4-amino-4,6-dideoxy-D-galactose. dTDP-4-amino-4,6-dideoxy-D-galactose + 2-Oxoglutarate <=> dTDP-4-oxo-6-deoxy-D-glucose + L-Glutamate (R04438, EC 2.6.1.59). Catalysed by dTDP-4-amino-4,6-dideoxygalactose transaminase: CK1_39210.
UDP-2-acetamido-4-dehydro-2,6-dideoxyglucose => UDP-2-acetamido-4-amino-2,4,6-trideoxy-D-galactose. UDP-2-acetamido-4-dehydro-2,6-dideoxyglucose + L-Glutamate <=> UDP-2-acetamido-4-amino-2,4,6-trideoxy-D-galactose + 2-Oxoglutarate (R13442, EC 2.6.1.-). Catalysed by UDP-4-amino-4,6-dideoxy-N-acetyl-beta-L-altrosamine / UDP-2-acetamido-4-dehydro-2,6-dideoxyglucose transaminase: CK1_17570.
UDP-glucuronate => UDP-D-xylose. UDP-glucuronate <=> UDP-D-xylose + CO2 (R01384, EC 4.1.1.35). Catalysed by UDP-glucuronate decarboxylase: CK1_37970.
D-Glucose 1-phosphate => ADP-glucose. ATP + D-Glucose 1-phosphate <=> Diphosphate + ADP-glucose (R00948, EC 2.7.7.27). Catalysed by glucose-1-phosphate adenylyltransferase: CK1_17000, CK1_17010, CK1_17780, CK1_17790.
alpha-D-Glucose 6-phosphate <=> D-Fructose 6-phosphate (R13199, EC 5.3.1.9). Catalysed by glucose-6-phosphate isomerase: CK1_11290.
UDP-L-arabinose <=> UDP-L-arabinofuranose (R09009, EC 5.4.99.9). Catalysed by UDP-galactopyranose mutase: CK1_37940, CK1_38130.
D-Fructose => D-Fructose 6-phosphate. ATP + D-Fructose <=> ADP + D-Fructose 6-phosphate (R00760, EC 2.7.1.4). Catalysed by fructokinase: CK1_23460, CK1_35870.

This pathway is Biosynthesis of nucleotide sugars - Ruminococcus sp. SR1/5.
KEGG pathway rum01250
Class: Pathway map

Modules complete in this genome
UDP-Gal biosynthesis, Gal => UDP-Gal (M00554)
dTDP-L-Rha biosynthesis, Glc-1P => dTDP-L-Rha (M00793)
UDP-GlcNAc biosynthesis, prokaryotes, Fru-6P => UDP-GlcNAc (M00909)
UDP-Galf biosynthesis, UDP-Glc => UDP-Galf (M01004)
